One subsystem of AGORA2 Salmonella enterica subsp enterica serovar Newport str SL317, a genome-scale metabolic model of Salmonella enterica subsp enterica serovar Newport str SL317, version 2.01: 12 reactions and 20 genes.

1. S-Alkyl-L-cysteine S-oxide alkyl-sulfenate-lyase
   S-Alkyl-L-cysteine S-oxide ⇌ 2-aminoacrylic acid + Alkyl sulfenate  (cytosol)
   Genes: WP_000130262.1 or SNSL317_RS12865

2. Adenosine phosphosulfate reductase (Menaquinol), EC 1.8.4.8
   Menaquinol 8 + Phosphoadenosine phosphosulfate → 2 H+ + Menaquinone 8 + adenosine 3,5-bismonophosphate(4-) + Sulfite  (cytosol)
   Genes: 454168.5.1263_12.peg

3. 3-Phosphoadenylylsulfate:triglucosyl-1-O-alkyl-2-O-acylglycerol 6-sulfotransferase
   alpha-D-Glucosyl-1,6-alpha-D-glucosyl-1,6-alpha-D-glucosyl-1,3-1-O- alkyl-2-O-acylglycerol + Phosphoadenosine phosphosulfate ⇌ 6-Sulfo-alpha-D-glucosyl-1,6-alpha-D-glucosyl-1,6-alpha-D-glucosyl- 1,3-1-O-alkyl-2-O-acylglycerol + H+ + adenosine 3,5-bismonophosphate(4-)  (cytosol)
   Genes: WP_000460259.1 or WP_000899639.1

4. sulfite reductase (NADPH2), EC 1.8.1.2
   5 H+ + 3 NADPH + Sulfite → 3 H2O + Hydrogen sulfide + 3 NADP+  (cytosol)
   Genes: 454168.5.1261_15.peg or 454168.5.1262_14.peg

5. Thiosulfate Sulfurtransferase, EC 2.8.1.1
   hydrogen cyanide + thiosulfate(2-) ⇌ H+ + Sulfite + thiocyanate  (cytosol)
   Genes: SNSL317_RS18915

6. thiol-containing-reductant:hydroperoxide oxidoreductase
   2 Aryl thiol + Hydroperoxide ⇌ H2O + alcohol + Oxidized thiol-containing reductant (R-S-S-R)  (cytosol)
   Genes: WP_001068686.1 or WP_000152297.1

7. 2-mercaptoethanesulfonate,acetoacetate:NADP+ oxidoreductase
   Acetoacetate + Coenzyme M + NADP+ ⇌ CO2 + NADPH + 2-(2-Oxopropylthio)ethanesulfonate  (cytosol)
   Genes: WP_000537394.1

8. S-Methyl-3-phospho-1-thio-D-glycerate phosphohydrolase
   H2O + S-Methyl-3-phospho-1-thio-D-glycerate ⇌ H+ + S-Methyl-1-thio-D-glycerate + phosphate  (cytosol)
   Genes: WP_000359649.1 or SNSL317_RS19115

9. Sulfoacetaldehyde acetyltransferase, EC 2.3.3.15
   phosphate + Sulfoacetaldehyde → Acetyl phosphate + H+ + Sulfite  (cytosol)
   Genes: WP_000132744.1 or SNSL317_RS19825

10. Sulfate adenyltransferase, EC 2.7.7.4
   ATP + GTP + H2O + sulfate → 5-adenylyl sulfate(2-) + GDP + phosphate + Diphosphate  (cytosol)
   Genes: SNSL317_RS13950 and (WP_000372381.1 or SNSL317_RS13945)

11. AMP,sulfite:thioredoxin-disulfide oxidoreductase(adenosine-5-phosphosulfate-forming), EC 1.8.4.10
   H2O + Phosphoadenosine phosphosulfate + Reduced thioredoxin → AMP + 2 H+ + phosphate + Sulfite + Oxidized thioredoxin  (cytosol)
   Genes: SNSL317_RS13890 and unknown gene

12. Thioredoxin reductase (EC 1.8.1.9)
   H+ + NADPH + Oxidized thioredoxin ⇌ NADP+ + Reduced thioredoxin  (cytosol)
   Genes: SNSL317_RS24140

Genes: WP_000130262.1, SNSL317_RS12865, 454168.5.1263_12.peg, WP_001068686.1, WP_000152297.1, WP_000537394.1, WP_000359649.1, SNSL317_RS19115, SNSL317_RS13890, WP_000132744.1, SNSL317_RS19825, SNSL317_RS13950, WP_000372381.1, SNSL317_RS13945, 454168.5.1261_15.peg, 454168.5.1262_14.peg, WP_000460259.1, WP_000899639.1, SNSL317_RS18915, SNSL317_RS24140

Subsystem: Sulfur metabolism